Flagellar assembly - Burkholderia cenocepacia DWS 37E-2
KEGG pathway bcew02040
Organism: Burkholderia cenocepacia DWS 37E-2 (Prokaryotes > Bacteria > Betaproteobacteria > Burkholderia)
Projected from a reference pathway through KEGG orthologs, so not all of it need apply to this organism.
Only part of this genome's gene assignments is listed here.
Class: Cellular Processes > Cell motility

## Genes
  flgA (DM40_623): flagellar basal body P-ring formation protein FlgA [K02386]
  flgB (DM40_622): flagellar basal-body rod protein FlgB [K02387]
  flgC (DM40_621): flagellar basal-body rod protein FlgC [K02388]
  DM40_620: flagellar basal-body rod modification protein FlgD [K02389]
  DM40_619: flagellar hook protein FlgE [K02390]
  flgF (DM40_618): flagellar basal-body rod protein FlgF [K02391]
  flgF (DM40_617): flagellar basal-body rod protein FlgG [K02392]
  DM40_616: flagellar L-ring protein FlgH [K02393]
  DM40_615: flagellar P-ring protein FlgI [K02394]
  flgJ (DM40_614): peptidoglycan hydrolase FlgJ [K02395]
  flgK (DM40_612): flagellar hook-associated protein 1 [K02396]
  flgL (DM40_611): flagellar hook-associated protein 3 FlgL [K02397]
  flgM (DM40_624): flagellar biosynthesis anti-sigma factor FlgM [K02398]
  DM40_625: flagellar biosynthesis protein FlgN [K02399]
  flhA (DM40_973): flagellar biosynthesis protein FlhA [K02400]
  flhB (DM40_972): flagellar biosynthesis protein FlhB [K02401]
  flhC (DM40_955): flagellar transcriptional regulator FlhC [K02402]
  DM40_5698: flagellar transcriptional activator family protein [K02403]
  DM40_954: flagellar transcriptional activator family protein [K02403]
  DM40_976: RNA polymerase sigma factor, FliA/WhiG family protein [K02405]
  DM40_946: hypothetical protein [K02406]
  DM40_945: flagellar hook-associated protein 2 [K02407]
  fliE (DM40_667): flagellar hook-basal body complex protein FliE [K02408]
  fliF (DM40_668): flagellar M-ring protein FliF [K02409]
  fliG (DM40_669): flagellar motor switch protein FliG [K02410]
  DM40_670: flagellar assembly protein FliH [K02411]
  fliI (DM40_671): flagellar protein export ATPase FliI [K02412; EC 7.4.2.8]
  fliJ (DM40_672): flagellar protein FliJ [K02413]
  DM40_673: flagellar hook-length control protein FliK [K02414]
  DM40_821: flagellar protein FliL [K02415]
  fliM (DM40_820): flagellar motor switch protein FliM [K02416]
  fliN (DM40_819): flagellar motor switch protein FliN [K02417]
  fliO (DM40_818): flagellar protein FliO/FliZ [K02418]
  fliP (DM40_817): flagellar biosynthesis protein FliP [K02419]
  fliQ (DM40_816): flagellar biosynthesis protein FliQ [K02420]
  fliR (DM40_815): flagellar biosynthesis protein FliR [K02421]
  fliS (DM40_666): flagellar secretion chaperone FliS [K02422]
  DM40_665: flagellar FliT family protein [K02423]
  DM40_1180: bacterial extracellular solute-binding s, 3 family protein [K02424]
  DM40_3752: motA/TolQ/ExbB proton channel family protein [K02556]
  motA (DM40_956): flagellar motor stator protein MotA [K02556]
  DM40_3753: chemotaxis protein MotB [K02557]
  motB (DM40_957): chemotaxis protein MotB [K02557]
  rpoN (DM40_392): RNA polymerase sigma-54 factor [K03092]
  rpoN (DM40_5181): RNA polymerase sigma-54 factor [K03092]
